# DNA replication - Candidate division TM6 bacterium GW2011_GWF2_28_16
KEGG pathway tmg03030
Organism: Candidate division TM6 bacterium GW2011_GWF2_28_16 (Prokaryotes > Bacteria > Bacteria incertae sedis > Bacteria candidate phyla)
Derived from the reference map by orthology, which does not show that the pathway is active here.
Only part of this genome's gene assignments is listed here.
Class: Genetic Information Processing > Replication and repair

[Genes]
- US01_C0001G0795: Replicative DNA helicase [K02314; EC 5.6.2.3]
- US01_C0001G0407: primase, catalytic core protein [K02316; EC 2.7.7.101]
- US01_C0001G0585: polymerase III subunit alpha, DNA polymerase III subunit alpha protein [K02337; EC 2.7.7.7]
- US01_C0001G0032: polymerase III subunit beta, DNA polymerase III subunit beta protein [K02338; EC 2.7.7.7]
- US01_C0001G0772: polymerase III subunit delta', DNA polymerase III subunit delta' protein [K02341; EC 2.7.7.7]
- US01_C0001G0429: polymerase III subunit gamma and tau, DNA polymerase III subunit gamma/tau protein [K02343; EC 2.7.7.7]
- US01_C0001G0806: single-strand binding protein, single-strand DNA-binding protein [K03111]
- US01_C0001G0038: ribonuclease H, putative phosphoglycerate mutase [K03469; EC 3.1.26.4]
